# Mannose type O-glycan biosynthesis - Corynebacterium pseudotuberculosis PAT10
KEGG pathway cpz00515
Organism: Corynebacterium pseudotuberculosis PAT10 (Prokaryotes > Bacteria > Actinomycetota > Corynebacterium)
The steps and any description are KEGG's general ones. This genome's genes are matched to them by orthology.
Class: Metabolism > Glycan biosynthesis and metabolism

[Reactions]
* Dolichyl phosphate D-mannose + [Protein]-L-serine => (Man)1 (Ser/Thr)1. Dolichyl phosphate D-mannose + [Protein]-L-serine <=> Dolichyl phosphate + G13027 (R07620, EC 2.4.1.109). Catalysed by dolichyl-phosphate-mannose-protein mannosyltransferase: CpPAT10_0674.
